Reduced_model_CF_ZeLa_P8_Bio146 (LewisLabUCSD/iCHO3K): TRANSPORT, EXTRACELLULAR (part 2 of 6)
Organism: an organism or community that the file does not name
876 reactions and 207 genes.

- H+ [extracellular space] + acetoacetate [extracellular space] <=> H+ [cytosol] + acetoacetate [cytosol]. acetoacetate transport via proton symport, encoded by Slc16a1 or Slc16a7 or Slc16a8 or Slc16a3 or Slc16a14.
- acetoacetate [cytosol] + acetate [extracellular space] <=> acetate [cytosol] + acetoacetate [extracellular space]. Acetoacetate/Acetate extracellular transport, encoded by Slc16a1.
- H+ [extracellular space] + acetate [extracellular space] <=> H+ [cytosol] + acetate [cytosol]. acetate reversible transport via proton symport, encoded by Slc16a1 or Slc16a7 or Slc16a8 or Slc16a3 or Slc16a14.
- 2 hydroxybutyrate c4h7o3 [cytosol] + acetate [extracellular space] <=> acetate [cytosol] + 2 hydroxybutyrate c4h7o3 [extracellular space]. 2-Hydroxybutyrate/Acetate extracellular transport, encoded by Slc16a1.
- H+ [extracellular space] + 2 hydroxybutyrate c4h7o3 [extracellular space] <=> H+ [cytosol] + 2 hydroxybutyrate c4h7o3 [cytosol]. 2-hydroxybutyrate cotransport with proton, encoded by Slc16a7 or Slc16a1 or Slc16a3 or Slc16a8.
- acetoacetate [cytosol] + 2 hydroxybutyrate c4h7o3 [extracellular space] <=> 2 hydroxybutyrate c4h7o3 [cytosol] + acetoacetate [extracellular space]. 2-Hydroxybutyrate/Acetoacetate extracellular transport, encoded by Slc16a1.
- 2 hydroxybutyrate c4h7o3 [cytosol] + pyruvate [extracellular space] <=> pyruvate [cytosol] + 2 hydroxybutyrate c4h7o3 [extracellular space]. 2-Hydroxybutyrate/pyruvate extracellular transport, encoded by Slc16a1.
- 2 hydroxybutyrate c4h7o3 [cytosol] + formate [extracellular space] <=> formate [cytosol] + 2 hydroxybutyrate c4h7o3 [extracellular space]. 2-Hydroxybutyrate/Formate extracellular transport, encoded by Slc16a1.
- 2 hydroxybutyrate c4h7o3 [cytosol] + propionate (n-c3:0) [extracellular space] <=> 2 hydroxybutyrate c4h7o3 [extracellular space] + propionate (n-c3:0) [cytosol]. 2-Hydroxybutyrate/Propionate extracellular transport, encoded by Slc16a1.
- (s)-lactate [extracellular space] + 2 hydroxybutyrate c4h7o3 [cytosol] <=> (s)-lactate [cytosol] + 2 hydroxybutyrate c4h7o3 [extracellular space]. 2-Hydroxybutyrate/Lactate extracellular transport, encoded by Slc16a1.
- 2 hydroxybutyrate c4h7o3 [cytosol] + butyrate (n-c4:0) [extracellular space] <=> 2 hydroxybutyrate c4h7o3 [extracellular space] + butyrate (n-c4:0) [cytosol]. 2-Hydroxybutyrate/Butyrate extracellular transport, encoded by Slc16a1.
- 2 hydroxybutyrate c4h7o3 [cytosol] + retinoate [extracellular space] <=> 2 hydroxybutyrate c4h7o3 [extracellular space] + retinoate [cytosol]. 2-Hydroxybutyrate/retinoate extracellular transport, encoded by Slc16a1.
- 2 hydroxybutyrate c4h7o3 [cytosol] + 2-oxoglutarate [extracellular space] <=> 2-oxoglutarate [cytosol] + 2 hydroxybutyrate c4h7o3 [extracellular space]. 2-oxoglutarate/2-hydroxybutyrate extracellular transport, encoded by Slc16a1.
- 2 hydroxybutyrate c4h7o3 [cytosol] + (r)-3-hydroxybutanoate [extracellular space] <=> 2 hydroxybutyrate c4h7o3 [extracellular space] + (r)-3-hydroxybutanoate [cytosol]. 3-hydroxybutyrate/2-hydroxybutyrate extracellular transport, encoded by Slc16a1.
- (r)-3-hydroxybutanoate [cytosol] + pyruvate [extracellular space] <=> pyruvate [cytosol] + (r)-3-hydroxybutanoate [extracellular space]. Major Facilitator(MFS) TCDB:2.A.1.13.1, encoded by Slc16a1.
- 2-oxoglutarate [extracellular space] + (r)-3-hydroxybutanoate [cytosol] <=> 2-oxoglutarate [cytosol] + (r)-3-hydroxybutanoate [extracellular space]. 2-oxoglutarate/3-hydroxybutyrate extracellular transport, encoded by Slc16a1.
- 2-oxoglutarate [cytosol] + pyruvate [extracellular space] <=> pyruvate [cytosol] + 2-oxoglutarate [extracellular space]. Major Facilitator(MFS) TCDB:2.A.1.13.1, encoded by Slc16a1.
- sodium [extracellular space] + 2-oxoglutarate [extracellular space] => 2-oxoglutarate [cytosol] + sodium [cytosol]. Oxoglutarate active transport, encoded by Slc25a19 or Slc25a21.
- acetate [cytosol] + 2-oxoglutarate [extracellular space] <=> 2-oxoglutarate [cytosol] + acetate [extracellular space]. 2-oxoglutarate/Acetate extracellular transport, encoded by Slc16a1.
- acetate [cytosol] + pyruvate [extracellular space] <=> pyruvate [cytosol] + acetate [extracellular space]. Major Facilitator(MFS) TCDB:2.A.1.13.1, encoded by Slc16a1.
- formate [cytosol] + acetate [extracellular space] <=> acetate [cytosol] + formate [extracellular space]. Acetate/formate extracellular transport, encoded by Slc16a1.
- acetate [extracellular space] + propionate (n-c3:0) [cytosol] <=> acetate [cytosol] + propionate (n-c3:0) [extracellular space]. Acetate/Propionate extracellular transport, encoded by Slc16a1.
- (s)-lactate [cytosol] + acetate [extracellular space] <=> acetate [cytosol] + (s)-lactate [extracellular space]. Acetate/Lactate extracellular transport, encoded by Slc16a1.
- acetate [extracellular space] + butyrate (n-c4:0) [cytosol] <=> acetate [cytosol] + butyrate (n-c4:0) [extracellular space]. Acetate/Butyrate extracellular transport, encoded by Slc16a1.
- acetate [extracellular space] + retinoate [cytosol] <=> acetate [cytosol] + retinoate [extracellular space]. Acetate/retinoate extracellular transport, encoded by Slc16a1.
- acetate [extracellular space] + (r)-3-hydroxybutanoate [cytosol] <=> acetate [cytosol] + (r)-3-hydroxybutanoate [extracellular space]. Acetate/3-hydroxybutyrate extracellular transport, encoded by Slc16a1.
- (r)-3-hydroxybutanoate [cytosol] + formate [extracellular space] <=> formate [cytosol] + (r)-3-hydroxybutanoate [extracellular space]. Formate/3-hydroxybutyrate extracellular transport, encoded by Slc16a1.
- (r)-3-hydroxybutanoate [cytosol] + propionate (n-c3:0) [extracellular space] <=> (r)-3-hydroxybutanoate [extracellular space] + propionate (n-c3:0) [cytosol]. Major Facilitator(MFS) TCDB:2.A.1.13.1, encoded by Slc16a1.
- acetoacetate [extracellular space] + (r)-3-hydroxybutanoate [cytosol] <=> acetoacetate [cytosol] + (r)-3-hydroxybutanoate [extracellular space]. 3-hydroxybutyrate/Acetoacetate extracellular transport, encoded by Slc16a1.
- acetoacetate [cytosol] + formate [extracellular space] <=> formate [cytosol] + acetoacetate [extracellular space]. Acetoacetate/formate extracellular transport, encoded by Slc16a1.
- acetoacetate [cytosol] + propionate (n-c3:0) [extracellular space] <=> acetoacetate [extracellular space] + propionate (n-c3:0) [cytosol]. Acetoacetate/Pyruvate extracellular transport, encoded by Slc16a1.
- acetoacetate [cytosol] + (s)-lactate [extracellular space] <=> (s)-lactate [cytosol] + acetoacetate [extracellular space]. Acetoacetate/lactate extracellular transport, encoded by Slc16a1.
- acetoacetate [cytosol] + retinoate [extracellular space] <=> acetoacetate [extracellular space] + retinoate [cytosol]. Acetoacetate/retinoate extracellular transport, encoded by Slc16a1.
- acetoacetate [cytosol] + 2-oxoglutarate [extracellular space] <=> 2-oxoglutarate [cytosol] + acetoacetate [extracellular space]. 2-oxoglutarate/Acetoacetate extracellular transport, encoded by Slc16a1.
- acetoacetate [extracellular space] + butyrate (n-c4:0) [cytosol] <=> acetoacetate [cytosol] + butyrate (n-c4:0) [extracellular space]. Butyrate/Acetoacetate extracellular transport, encoded by Slc16a1.
- H+ [extracellular space] + butyrate (n-c4:0) [extracellular space] <=> H+ [cytosol] + butyrate (n-c4:0) [cytosol]. Butyrate transport via proton symport, reversible, encoded by Slc16a1.
- butyrate (n-c4:0) [extracellular space] <=> butyrate (n-c4:0) [cytosol]. HMR_0155, encoded by Slc27a6 or Fabp3 or Slc27a1 or Cd36 or Slc27a3 or LOC100754451 or Fabp1 or Fabp7 or Fabp5 or Slc27a4 or Fabp6 or Fabp4 or Fabp12 or Fabp9.
- butyrate (n-c4:0) [cytosol] + pyruvate [extracellular space] <=> pyruvate [cytosol] + butyrate (n-c4:0) [extracellular space]. Major Facilitator(MFS) TCDB:2.A.1.13.1, encoded by Slc16a1.
- 2-oxoglutarate [extracellular space] + butyrate (n-c4:0) [cytosol] <=> 2-oxoglutarate [cytosol] + butyrate (n-c4:0) [extracellular space]. 2-oxoglutarate/Butyrate extracellular transport, encoded by Slc16a1.
- formate [cytosol] + 2-oxoglutarate [extracellular space] <=> 2-oxoglutarate [cytosol] + formate [extracellular space]. 2-oxoglutarate/Formate extracellular transport, encoded by Slc16a1.
- 2-oxoglutarate [extracellular space] + propionate (n-c3:0) [cytosol] <=> 2-oxoglutarate [cytosol] + propionate (n-c3:0) [extracellular space]. 2-oxoglutarate/Propionate extracellular transport, encoded by Slc16a1.
- (s)-lactate [cytosol] + 2-oxoglutarate [extracellular space] <=> 2-oxoglutarate [cytosol] + (s)-lactate [extracellular space]. 2-oxoglutarate/Lactate extracellular transport, encoded by Slc16a1.
- 2-oxoglutarate [extracellular space] + retinoate [cytosol] <=> 2-oxoglutarate [cytosol] + retinoate [extracellular space]. 2-oxoglutarate/retinoate extracellular transport, encoded by Slc16a1.
- retinoate [cytosol] + pyruvate [extracellular space] <=> pyruvate [cytosol] + retinoate [extracellular space]. Major Facilitator(MFS) TCDB:2.A.1.13.1, encoded by Slc16a1.
- formate [cytosol] + pyruvate [extracellular space] <=> pyruvate [cytosol] + formate [extracellular space]. Major Facilitator (Mfs) Tcdb:2.A.1.13.1, encoded by Slc16a1.
- formate [extracellular space] + propionate (n-c3:0) [cytosol] <=> formate [cytosol] + propionate (n-c3:0) [extracellular space]. Formate/Propionate extracellular transport, encoded by Slc16a1.
- (s)-lactate [cytosol] + formate [extracellular space] <=> formate [cytosol] + (s)-lactate [extracellular space]. Formate/Lactate extracellular transport, encoded by Slc16a1.
- butyrate (n-c4:0) [cytosol] + formate [extracellular space] <=> formate [cytosol] + butyrate (n-c4:0) [extracellular space]. Formate/Butyrate extracellular transport, encoded by Slc16a1.
- butyrate (n-c4:0) [cytosol] + propionate (n-c3:0) [extracellular space] <=> butyrate (n-c4:0) [extracellular space] + propionate (n-c3:0) [cytosol]. Major Facilitator(MFS) TCDB:2.A.1.13.1, encoded by Slc16a1.
- (s)-lactate [extracellular space] + butyrate (n-c4:0) [cytosol] <=> (s)-lactate [cytosol] + butyrate (n-c4:0) [extracellular space]. Butyrate/Acetoacetate extracellular transport, encoded by Slc16a1.
- butyrate (n-c4:0) [extracellular space] + retinoate [cytosol] <=> butyrate (n-c4:0) [cytosol] + retinoate [extracellular space]. Butyrate/retinoate extracellular transport, encoded by Slc16a1.
- (r)-3-hydroxybutanoate [cytosol] + butyrate (n-c4:0) [extracellular space] <=> (r)-3-hydroxybutanoate [extracellular space] + butyrate (n-c4:0) [cytosol]. Butyrate/3-hydroxybutyrate extracellular transport, encoded by Slc16a1.
- (s)-lactate [extracellular space] + (r)-3-hydroxybutanoate [cytosol] <=> (s)-lactate [cytosol] + (r)-3-hydroxybutanoate [extracellular space]. 3-hydroxybutyrate/lactate extracellular transport, encoded by Slc16a1.
- (r)-3-hydroxybutanoate [cytosol] + retinoate [extracellular space] <=> (r)-3-hydroxybutanoate [extracellular space] + retinoate [cytosol]. 3-hydroxybutyrate/retinoate extracellular transport, encoded by Slc16a1.
- formate [extracellular space] + retinoate [cytosol] <=> formate [cytosol] + retinoate [extracellular space]. Formate/retinoate extracellular transport, encoded by Slc16a1.
- retinoate [cytosol] + propionate (n-c3:0) [extracellular space] <=> propionate (n-c3:0) [cytosol] + retinoate [extracellular space]. Major Facilitator(MFS) TCDB:2.A.1.13.1, encoded by Slc16a1.
- propionate (n-c3:0) [cytosol] + pyruvate [extracellular space] <=> pyruvate [cytosol] + propionate (n-c3:0) [extracellular space]. Major Facilitator(MFS) TCDB:2.A.1.13.1, encoded by Slc16a1.
- (s)-lactate [cytosol] + propionate (n-c3:0) [extracellular space] <=> (s)-lactate [extracellular space] + propionate (n-c3:0) [cytosol]. Major Facilitator(MFS) TCDB:2.A.1.13.1, encoded by Slc16a1.
- H+ [extracellular space] + (s)-lactate [extracellular space] <=> H+ [cytosol] + (s)-lactate [cytosol]. L-lactate reversible transport via proton symport, encoded by Slc16a7 or Slc16a8 or Slc16a1 or Slc16a3 or Bsg.
- (s)-lactate [cytosol] + pyruvate [extracellular space] <=> pyruvate [cytosol] + (s)-lactate [extracellular space]. Major Facilitator(MFS) TCDB:2.A.1.13.1, encoded by Slc16a1.
- (s)-lactate [extracellular space] + retinoate [cytosol] <=> (s)-lactate [cytosol] + retinoate [extracellular space]. Lactate/retinoate extracellular transport, encoded by Slc16a1.
- prostaglandin a2 [extracellular space] <=> prostaglandin a2 [cytosol]. Organic anion transporter 5 Utilized transport, encoded by LOC100758921.
- prostaglandin-b2 [extracellular space] <=> prostaglandin-b2 [cytosol]. Organic anion transporter 5 Utilized transport, encoded by LOC100758921.
- prostaglandin e3 [extracellular space] <=> prostaglandin e3 [cytosol]. Organic anion transporter 5 Utilized transport, encoded by LOC100758921.
- pa6 [Golgi apparatus] => pa6 [extracellular space]. s2l2fn2m2masn transport, Golgi to extracellular, no gene assigned.
- oxalate [cytosol] + 2 sulfate [extracellular space] => 2 sulfate [cytosol] + oxalate [extracellular space]. sulfate transport via oxalate countertransport (2:1), encoded by Slc26a6 or Slc26a1 or Slc26a2.
- atp c10h12n5o13p3 [cytosol] + h2o [cytosol] + sphingosine 1-phosphate [cytosol] => H+ [cytosol] + phosphate [cytosol] + adp c10h12n5o10p2 [cytosol] + sphingosine 1-phosphate [extracellular space]. Export Mediated by ATP Binding Cassette (ABC) Transporters, encoded by Abcc1 or Abca1.
- sphingosine 1-phosphate [cytosol] <=> sphingosine 1-phosphate [extracellular space]. sphingosine-1-phosphate transport, encoded by Spns1 or Spns2 or Spns3.
- alloxan [cytosol] <=> alloxan [extracellular space]. SameRxns117, no gene assigned.
- triglyceride [extracellular space] <=> triglyceride [cytosol]. triacylglycerol transport, no gene assigned.
- taurine c2h7no3s [extracellular space] + 2 sodium [extracellular space] <=> 2 sodium [cytosol] + taurine c2h7no3s [cytosol]. taurine transport (sodium symport) (2:1), encoded by Slc6a6.
- atp c10h12n5o13p3 [cytosol] + h2o [cytosol] + 3alpha,7alpha,12alpha-trihydroxy-5beta-cholestanoate [cytosol] => H+ [cytosol] + phosphate [cytosol] + adp c10h12n5o10p2 [cytosol] + 3alpha,7alpha,12alpha-trihydroxy-5beta-cholestanoate [extracellular space]. Transport of 3Alpha, 7Alpha, 12Alpha-Trihydroxy-5Beta-Cholestanoate, Active Transport, encoded by Abcc3 or Abcb11.
- sodium [cytosol] + 3alpha,7alpha,12alpha-trihydroxy-5beta-cholestanoate [cytosol] <=> sodium [extracellular space] + 3alpha,7alpha,12alpha-trihydroxy-5beta-cholestanoate [extracellular space]. Transport of 3Alpha, 7Alpha, 12Alpha-Trihydroxy-5Beta-Cholestanoate, Sodium Symport, encoded by Slc10a1 or Slc10a2 or Slc10a7 or Slc10a4 or Slc10a5.
- sodium [extracellular space] + thymidine c10h14n2o5 [extracellular space] => sodium [cytosol] + thymidine c10h14n2o5 [cytosol]. thymidine transport in via sodium symport, encoded by LOC100751684 or Slc28a2 or LOC100758335.
- thymidine c10h14n2o5 [extracellular space] <=> thymidine c10h14n2o5 [cytosol]. thymd transport, encoded by Slc29a2 or LOC100754792.
- H+ [cytosol] + thiamin [extracellular space] <=> H+ [extracellular space] + thiamin [cytosol]. Thiamine transport in via proton antiport, encoded by LOC100757463 or Slc19a2.
- thymine c5h6n2o2 [extracellular space] <=> thymine c5h6n2o2 [cytosol]. thymine reversible transport via facilated diffusion, encoded by Slc29a2 or LOC100754792.
- 3 sodium [extracellular space] + thiosulfate [extracellular space] <=> 3 sodium [cytosol] + thiosulfate [cytosol]. thiosulfate transport via sodium symport, encoded by Slc13a1.
- uracil [extracellular space] <=> uracil [cytosol]. uracil transport via facilated diffusion, encoded by Slc29a2 or LOC100754792.
- urea ch4n2o [extracellular space] <=> urea ch4n2o [cytosol]. Urea transport via facilitate diffusion, encoded by LOC100773795 or LOC100774089 or Slc5a5 or Slc5a1 or Aqp8 or Aqp9 or Aqp10 or Aqp7 or Aqp3 or LOC113833667.
- uridine [extracellular space] <=> uridine [cytosol]. uridine facilated transport in cytosol, encoded by Slc29a2 or LOC100754792.
- omega hydroxy dodecanoate (n-c12:0) [extracellular space] <=> omega hydroxy dodecanoate (n-c12:0) [cytosol]. xenobiotic transport, no gene assigned.
- omega hydroxy tetradecanoate (n-c14:0) [extracellular space] <=> omega hydroxy tetradecanoate (n-c14:0) [cytosol]. xenobiotic transport, no gene assigned.
- atp c10h12n5o13p3 [cytosol] + h2o [cytosol] + 3alpha,7alpha,26-trihydroxy-5beta-cholestane [cytosol] => H+ [cytosol] + phosphate [cytosol] + adp c10h12n5o10p2 [cytosol] + 5beta-cholestane-3alpha,7alpha,26-triol [extracellular space]. Transport of 5Beta-Cholestane-3Alpha, 7Alpha, 26-Triol, Active Transport, encoded by Abcb11 or Abcc3 or Abcc2.
- cholesterol ester [extracellular space] <=> cholesterol ester [cytosol]. cholesterol ester transporter, no gene assigned.
- apoa1 [cytosol] <=> apoa1 [extracellular space]. ApoA1 vesicular transport, no gene assigned.
- FAD [extracellular space] <=> FAD [cytosol]. FAD trandport (Facilitated diffusion), no gene assigned.
- Uridine 5'-triphosphate [cytosol] <=> Uridine 5'-triphosphate [extracellular space]. Facilitated diffusion, no gene assigned.
- h2o [peroxisome] + atp c10h12n5o13p3 [peroxisome] + taurocholic acid c26h45no7s [peroxisome] => H+ [peroxisome] + adp c10h12n5o10p2 [peroxisome] + phosphate [peroxisome] + taurocholic acid c26h45no7s [extracellular space]. Vesicular transport, no gene assigned.
- sodium [extracellular space] + citrate [extracellular space] => citrate [cytosol] + sodium [cytosol]. Tcdb:2.A.47.1.9 Tcdb:2.A.29.7.2, encoded by Slc25a1 or Slc13a5.
- atp c10h12n5o13p3 [cytosol] + h2o [cytosol] + arachidonic acid [cytosol] => H+ [cytosol] + phosphate [cytosol] + adp c10h12n5o10p2 [cytosol] + arachidonic acid [extracellular space]. ATP-binding Cassette (ABC) TCDB:3.A.1.211.1, encoded by Abca1.
- atp c10h12n5o13p3 [cytosol] + CoA [cytosol] + arachidonic acid [extracellular space] => amp c10h12n5o7p [cytosol] + diphosphate [cytosol] + c20:4-coa [cytosol]. Arachidonate (N-C18:1) Transport by FATP, encoded by Slc27a1 or Slc27a4 or Cd36.
- atp c10h12n5o13p3 [cytosol] + h2o [cytosol] + Linoleic Acid [cytosol] => H+ [cytosol] + phosphate [cytosol] + adp c10h12n5o10p2 [cytosol] + Linoleic Acid [extracellular space]. ATP-binding Cassette (ABC) TCDB:3.A.1.211.1, encoded by Abca1.
- atp c10h12n5o13p3 [cytosol] + h2o [cytosol] + reduced glutathione [cytosol] => H+ [cytosol] + phosphate [cytosol] + adp c10h12n5o10p2 [cytosol] + reduced glutathione [extracellular space]. ATP-binding Cassette (ABC) TCDB:3.A.1.208.15, encoded by Abcc5.
- atp c10h12n5o13p3 [cytosol] + h2o [cytosol] + glutathionyl-leuc4 [cytosol] => H+ [cytosol] + phosphate [cytosol] + adp c10h12n5o10p2 [cytosol] + glutathionyl-leuc4 [extracellular space]. ATP-binding Cassette (ABC) TCDB:3.A.1.208.15, encoded by Abcc5.
- atp c10h12n5o13p3 [cytosol] + h2o [cytosol] + s-glutathionyl-2-4-dinitrobenzene [cytosol] => H+ [cytosol] + phosphate [cytosol] + adp c10h12n5o10p2 [cytosol] + s-glutathionyl-2-4-dinitrobenzene [extracellular space]. ATP-binding Cassette (ABC) TCDB:3.A.1.208.15, encoded by Abcc5.
- atp c10h12n5o13p3 [cytosol] + h2o [cytosol] + s-glutathionyl-ethacrynic-acid [cytosol] => H+ [cytosol] + phosphate [cytosol] + adp c10h12n5o10p2 [cytosol] + s-glutathionyl-ethacrynic-acid [extracellular space]. ATP-binding Cassette (ABC) TCDB:3.A.1.208.15, encoded by Abcc5.
- atp c10h12n5o13p3 [cytosol] + h2o [cytosol] + urate c5h4n4o3 [cytosol] => H+ [cytosol] + phosphate [cytosol] + adp c10h12n5o10p2 [cytosol] + urate c5h4n4o3 [extracellular space]. ATP-binding Cassette (ABC) TCDB:3.A.1.208.7, encoded by Abcc4.
- glycerol 2-phosphate <=> glycerol 3-phosphate in the cytosol. Formation of Glycerol-3-Phosphate, no gene assigned.
- fumarate [extracellular space] <=> fumarate [cytosol]. Fumarate transport via diffusion (reversible), no gene assigned.
- atp c10h12n5o13p3 [cytosol] + h2o [cytosol] + trans-delta-2-heptadecanoic acid [cytosol] => H+ [cytosol] + phosphate [cytosol] + adp c10h12n5o10p2 [cytosol] + trans-delta-2-heptadecanoic acid [extracellular space]. Transport of Trans-Delta-2-Heptadecanoic Acid, Extracellular, no gene assigned.
- atp c10h12n5o13p3 [cytosol] + h2o [cytosol] + 12-dehydrocholic acid; 12-oxodeoxycholic acid; 12oxo-3alpha,7alpha-dihydroxy-5beta-cholan-24-oic acid [cytosol] => H+ [cytosol] + phosphate [cytosol] + adp c10h12n5o10p2 [cytosol] + 12-dehydrocholic acid; 12-oxodeoxycholic acid; 12oxo-3alpha,7alpha-dihydroxy-5beta-cholan-24-oic acid [extracellular space]. 12-Dehydrocholic acid ABC bile acid transporter, encoded by Abcc3 or Abcb11 or Abcc2 or Abcc4.
- 12-dehydrocholic acid; 12-oxodeoxycholic acid; 12oxo-3alpha,7alpha-dihydroxy-5beta-cholan-24-oic acid [extracellular space] + 2 sodium [extracellular space] => 12-dehydrocholic acid; 12-oxodeoxycholic acid; 12oxo-3alpha,7alpha-dihydroxy-5beta-cholan-24-oic acid [cytosol] + 2 sodium [cytosol]. 12-Dehydrocholic acid transport via sodium cotransport, encoded by Slc10a1 or Slc10a2.
- atp c10h12n5o13p3 [cytosol] + h2o [cytosol] + 3-dehydrochenodeoxychollyc acid; 7oxo-3alpha-hydroxy-5beta-cholan-24-oic acid [cytosol] => H+ [cytosol] + phosphate [cytosol] + adp c10h12n5o10p2 [cytosol] + 3-dehydrochenodeoxychollyc acid; 7oxo-3alpha-hydroxy-5beta-cholan-24-oic acid [extracellular space]. 3-Dehydrochenodeoxycholic acid ABC bile acid transporter, encoded by Abcc3 or Abcb11 or Abcc2 or Abcc4.
- 2 sodium [extracellular space] + 3-dehydrochenodeoxychollyc acid; 7oxo-3alpha-hydroxy-5beta-cholan-24-oic acid [extracellular space] => 2 sodium [cytosol] + 3-dehydrochenodeoxychollyc acid; 7oxo-3alpha-hydroxy-5beta-cholan-24-oic acid [cytosol]. 3-Dehydrochenodeoxycholic acid transport via sodium cotransport, encoded by Slc10a1 or Slc10a2.
- atp c10h12n5o13p3 [cytosol] + h2o [cytosol] + 3-dehydrocholic acid; 3oxo-7alpha,12alpha-dihydroxy-5beta-cholan-24-oic acid [cytosol] => H+ [cytosol] + phosphate [cytosol] + adp c10h12n5o10p2 [cytosol] + 3-dehydrocholic acid; 3oxo-7alpha,12alpha-dihydroxy-5beta-cholan-24-oic acid [extracellular space]. 3-Dehydrocholic acid  ABC bile acid transporter, encoded by Abcc3 or Abcb11 or Abcc2 or Abcc4.
- 2 sodium [extracellular space] + 3-dehydrocholic acid; 3oxo-7alpha,12alpha-dihydroxy-5beta-cholan-24-oic acid [extracellular space] => 2 sodium [cytosol] + 3-dehydrocholic acid; 3oxo-7alpha,12alpha-dihydroxy-5beta-cholan-24-oic acid [cytosol]. 3-Dehydrocholic acid  transport via sodium cotransport, encoded by Slc10a1 or Slc10a2.
- atp c10h12n5o13p3 [cytosol] + h2o [cytosol] + 7-dehydrochenodeoxycholic acid; 7oxo-3alpha-hydroxy-5beta-cholan-24-oic acid [cytosol] => H+ [cytosol] + phosphate [cytosol] + adp c10h12n5o10p2 [cytosol] + 7-dehydrochenodeoxycholic acid; 7oxo-3alpha-hydroxy-5beta-cholan-24-oic acid [extracellular space]. 7-Dehydrochenodeoxycholic acid ABC bile acid transporter, encoded by Abcc3 or Abcb11 or Abcc2 or Abcc4.
- 2 sodium [extracellular space] + 7-dehydrochenodeoxycholic acid; 7oxo-3alpha-hydroxy-5beta-cholan-24-oic acid [extracellular space] => 2 sodium [cytosol] + 7-dehydrochenodeoxycholic acid; 7oxo-3alpha-hydroxy-5beta-cholan-24-oic acid [cytosol]. 7-Dehydrochenodeoxycholic acid transport via sodium cotransport, encoded by Slc10a1 or Slc10a2.
- atp c10h12n5o13p3 [cytosol] + h2o [cytosol] + 7-dehydrocholic acid; 7-oxodeoxycholic acid; 7oxo-3alpha,12alpha-dihydroxy-5beta-cholan-24-oic acid [cytosol] => H+ [cytosol] + phosphate [cytosol] + adp c10h12n5o10p2 [cytosol] + 7-dehydrocholic acid; 7-oxodeoxycholic acid; 7oxo-3alpha,12alpha-dihydroxy-5beta-cholan-24-oic acid [extracellular space]. 7-Dehydrocholic acid ABC bile acid transporter, encoded by Abcc3 or Abcb11 or Abcc2 or Abcc4.
- 2 sodium [extracellular space] + 7-dehydrocholic acid; 7-oxodeoxycholic acid; 7oxo-3alpha,12alpha-dihydroxy-5beta-cholan-24-oic acid [extracellular space] => 2 sodium [cytosol] + 7-dehydrocholic acid; 7-oxodeoxycholic acid; 7oxo-3alpha,12alpha-dihydroxy-5beta-cholan-24-oic acid [cytosol]. 7-Dehydrocholic acid transport via sodium cotransport, encoded by Slc10a1 or Slc10a2.
- l-asparagine [cytosol] + sodium [extracellular space] + l-alanine [extracellular space] => l-alanine [cytosol] + sodium [cytosol] + l-asparagine [extracellular space]. L-alanine/L-asparagine Na-dependent exchange (Ala-L in), encoded by Slc1a5.
- sodium [extracellular space] + l-alanine [extracellular space] <=> l-alanine [cytosol] + sodium [cytosol]. Alanine-Sodium symporter, reversible, encoded by Slc6a15 or Slc6a17 or (Slc6a19 and Ace2) or (Slc6a19 and Cltrn).
- l-alanine [cytosol] + sodium [extracellular space] + l-asparagine [extracellular space] => l-asparagine [cytosol] + sodium [cytosol] + l-alanine [extracellular space]. L-alanine/L-asparagine Na-dependent exchange (Asn-L in), encoded by Slc1a5.
- l-cysteine [cytosol] + sodium [extracellular space] + l-alanine [extracellular space] => l-alanine [cytosol] + l-cysteine [extracellular space] + sodium [cytosol]. L-alanine/L-cysteine Na-dependent exchange (Ala-L in), encoded by Slc1a4 or Slc1a5.
- l-alanine [cytosol] + l-cysteine [extracellular space] + sodium [extracellular space] => l-cysteine [cytosol] + sodium [cytosol] + l-alanine [extracellular space]. L-alanine/L-cysteine Na-dependent exchange (Cys-L in), encoded by Slc1a5.
- l-glutamine [cytosol] + sodium [extracellular space] + l-alanine [extracellular space] => l-alanine [cytosol] + sodium [cytosol] + l-glutamine [extracellular space]. L-alanine/L-glutamine Na-dependent exchange (Ala-L in), encoded by Slc1a5.
- l-alanine [cytosol] + sodium [extracellular space] + l-glutamine [extracellular space] => l-glutamine [cytosol] + sodium [cytosol] + l-alanine [extracellular space]. L-alanine/L-glutamine Na-dependent exchange (Gln-L in), encoded by Slc1a5.
- l-serine [cytosol] + sodium [extracellular space] + l-alanine [extracellular space] => l-alanine [cytosol] + sodium [cytosol] + l-serine [extracellular space]. L-alanine/L-serine Na-dependent exchange (Ala-L in), encoded by Slc1a5.
- l-alanine [cytosol] + sodium [extracellular space] + l-serine [extracellular space] => l-serine [cytosol] + sodium [cytosol] + l-alanine [extracellular space]. L-alanine/L-serine Na-dependent exchange (Ser-L in), encoded by Slc1a5.
- sodium [extracellular space] + l-alanine [extracellular space] => l-alanine [cytosol] + sodium [cytosol]. Alanine-Sodium symporter, encoded by Slc38a1 or Slc38a2 or Slc38a4.
- l-alanine [cytosol] + sodium [extracellular space] + l-threonine [extracellular space] => l-threonine [cytosol] + sodium [cytosol] + l-alanine [extracellular space]. L-alanine/L-threonine Na-dependent exchange (Thr-L in), encoded by Slc1a5.
- l-threonine [cytosol] + sodium [extracellular space] + l-alanine [extracellular space] => l-alanine [cytosol] + sodium [cytosol] + l-threonine [extracellular space]. L-alanine/L-threonine Na-dependent exchange (Ala-L in), encoded by Slc1a5.
- l-tryptophan [cytosol] + l-alanine [extracellular space] <=> l-alanine [cytosol] + l-tryptophan [extracellular space]. Amino Acid-Polyamine-Organocation (APC) TCDB:2.A.3.8.1, encoded by Slc7a5.
- l-tyrosine [cytosol] + l-alanine [extracellular space] <=> l-alanine [cytosol] + l-tyrosine [extracellular space]. Amino Acid-Polyamine-Organocation (APC) TCDB:2.A.3.8.1, encoded by Slc7a5.
- l-leucine [cytosol] + l-alanine [extracellular space] <=> l-alanine [cytosol] + l-leucine [extracellular space]. Amino Acid-Polyamine-Organocation (APC) TCDB:2.A.3.8.1, encoded by Slc7a5.
- l-proline [cytosol] + l-alanine [extracellular space] <=> l-alanine [cytosol] + l-proline [extracellular space]. Amino Acid-Polyamine-Organocation (APC) TCDB:2.A.3.8.1, encoded by Slc7a5.
- l-asparagine [cytosol] + l-alanine [extracellular space] <=> l-alanine [cytosol] + l-asparagine [extracellular space]. Amino Acid-Polyamine-Organocation (APC) TCDB:2.A.3.8.1, encoded by Slc7a5.
- l-homoserine [cytosol] + l-alanine [extracellular space] <=> l-alanine [cytosol] + l-homoserine [extracellular space]. Amino Acid-Polyamine-Organocation (APC) TCDB:2.A.3.8.1, encoded by Slc7a5.
- l-isoleucine [cytosol] + l-alanine [extracellular space] <=> l-alanine [cytosol] + l-isoleucine [extracellular space]. Amino Acid-Polyamine-Organocation (APC) TCDB:2.A.3.8.1, encoded by Slc7a5.
- l-alanine [cytosol] + sodium [extracellular space] + l-methionine [extracellular space] => l-methionine [cytosol] + sodium [cytosol] + l-alanine [extracellular space]. Y+LAT2 Utilized transport, encoded by Slc7a6 and Slc3a2.
- l-methionine [cytosol] + sodium [extracellular space] + l-alanine [extracellular space] => l-alanine [cytosol] + sodium [cytosol] + l-methionine [extracellular space]. Y+LAT2 Utilized transport, encoded by Slc7a6 and Slc3a2.
- l-alanine [cytosol] + sodium [extracellular space] + l-tryptophan [extracellular space] => l-tryptophan [cytosol] + sodium [cytosol] + l-alanine [extracellular space]. Y+LAT2 Utilized transport, encoded by Slc7a6 and Slc3a2.
- l-tryptophan [cytosol] + sodium [extracellular space] + l-alanine [extracellular space] => l-alanine [cytosol] + sodium [cytosol] + l-tryptophan [extracellular space]. Y+LAT2 Utilized transport, encoded by Slc7a6 and Slc3a2.
- l-alanine [cytosol] + sodium [extracellular space] + l-phenylalanine [extracellular space] => l-phenylalanine [cytosol] + sodium [cytosol] + l-alanine [extracellular space]. Y+LAT2 Utilized transport, encoded by Slc7a6 and Slc3a2.
- l-phenylalanine [cytosol] + sodium [extracellular space] + l-alanine [extracellular space] => l-alanine [cytosol] + sodium [cytosol] + l-phenylalanine [extracellular space]. Y+LAT2 Utilized transport, encoded by Slc7a6 and Slc3a2.
- l-alanine [cytosol] + sodium [extracellular space] + l-tyrosine [extracellular space] => l-tyrosine [cytosol] + sodium [cytosol] + l-alanine [extracellular space]. Y+LAT2 Utilized transport, encoded by Slc7a6 and Slc3a2.
- l-tyrosine [cytosol] + sodium [extracellular space] + l-alanine [extracellular space] => l-alanine [cytosol] + sodium [cytosol] + l-tyrosine [extracellular space]. Y+LAT2 Utilized transport, encoded by Slc7a6 and Slc3a2.
- l-alanine [cytosol] + l-leucine [extracellular space] + sodium [extracellular space] => l-leucine [cytosol] + sodium [cytosol] + l-alanine [extracellular space]. Y+LAT2 Utilized transport, encoded by Slc7a6 and Slc3a2.
- l-leucine [cytosol] + sodium [extracellular space] + l-alanine [extracellular space] => l-alanine [cytosol] + l-leucine [extracellular space] + sodium [cytosol]. Y+LAT2 Utilized transport, encoded by Slc7a6 and Slc3a2.
- l-alanine [cytosol] + sodium [extracellular space] + l-proline [extracellular space] => l-proline [cytosol] + sodium [cytosol] + l-alanine [extracellular space]. Y+LAT2 Utilized transport, encoded by Slc7a6 and Slc3a2.
- l-proline [cytosol] + sodium [extracellular space] + l-alanine [extracellular space] => l-alanine [cytosol] + sodium [cytosol] + l-proline [extracellular space]. Y+LAT2 Utilized transport, encoded by Slc7a6 and Slc3a2.
- l-alanine [cytosol] + sodium [extracellular space] + l-valine [extracellular space] => l-valine [cytosol] + sodium [cytosol] + l-alanine [extracellular space]. Y+LAT2 Utilized transport, encoded by Slc7a6 and Slc3a2.
- l-valine [cytosol] + sodium [extracellular space] + l-alanine [extracellular space] => l-alanine [cytosol] + sodium [cytosol] + l-valine [extracellular space]. Y+LAT2 Utilized transport, encoded by Slc7a6 and Slc3a2.
- l-alanine [cytosol] + sodium [extracellular space] + l-homoserine [extracellular space] => l-homoserine [cytosol] + sodium [cytosol] + l-alanine [extracellular space]. Y+LAT2 Utilized transport, encoded by Slc7a6 and Slc3a2.
- l-homoserine [cytosol] + sodium [extracellular space] + l-alanine [extracellular space] => l-alanine [cytosol] + sodium [cytosol] + l-homoserine [extracellular space]. Y+LAT2 Utilized transport, encoded by Slc7a6 and Slc3a2.
- l-alanine [cytosol] + sodium [extracellular space] + l-isoleucine [extracellular space] => l-isoleucine [cytosol] + sodium [cytosol] + l-alanine [extracellular space]. Y+LAT2 Utilized transport, encoded by Slc7a6 and Slc3a2.
- l-isoleucine [cytosol] + sodium [extracellular space] + l-alanine [extracellular space] => l-alanine [cytosol] + sodium [cytosol] + l-isoleucine [extracellular space]. Y+LAT2 Utilized transport, encoded by Slc7a6 and Slc3a2.
- l-alanine [cytosol] + l-lysinium(1+) [extracellular space] => l-lysinium(1+) [cytosol] + l-alanine [extracellular space]. Amino Acid-Polyamine-Organocation (APC) TCDB:2.A.3.8.15, encoded by (Slc7a6 or Slc7a9) and Slc3a2.
- l-lysinium(1+) [cytosol] + sodium [extracellular space] + l-alanine [extracellular space] => l-alanine [cytosol] + sodium [cytosol] + l-lysinium(1+) [extracellular space]. Y+LAT2 Utilized transport, encoded by Slc7a6 and Slc3a2.